One subsystem of AGORA2 Enterococcus faecalis B1376, a genome-scale metabolic model of Enterococcus faecalis B1376, version 2.01: 4 reactions and 4 genes.

1. Alanyl Aminopeptidase (Cys-Gly), EC 3.4.11.1, 3.4.11.2, 3.4.11.23, 3.4.13.-, 3.4.13.18
   L-cysteinylglycine + Water -> L-cysteine + Glycine  (cytosol)
   Genes: QAK_RS09645 or QAK_RS16020

2. Gamma-Glutamylcysteine Synthetase, EC 6.3.2.2
   ATP + L-cysteine + L-glutamate -> ADP + gamma-L-Glutamyl-L-cysteine + proton + hydrogenphosphate  (cytosol)
   Genes: QAK_RS17710

3. Glutathione Synthetase, EC 6.3.2.3
   ATP + gamma-L-Glutamyl-L-cysteine + Glycine -> ADP + Reduced glutathione + proton + hydrogenphosphate  (cytosol)
   Genes: QAK_RS17710

4. glutathione disulfide reductase, EC 1.8.1.7
   2 Reduced glutathione + Nicotinamide adenine dinucleotide phosphate <-> Oxidized glutathione + proton + Nicotinamide adenine dinucleotide phosphate - reduced  (cytosol)
   Genes: QAK_RS18515

Subsystem: Glutathione metabolism